Arginine and proline metabolism in Corynebacterium resistens (strain DSM 45100 / JCM 12819 / GTC 2026)
Subsystem of Path2Models BMID000000140342, a genome-scale metabolic model of Corynebacterium resistens (strain DSM 45100 / JCM 12819 / GTC 2026). It holds 38 reactions and 44 genes.
The model assigns no subsystems; reactions are grouped by the KEGG pathway of their KEGG reaction, so a group may be only a fragment of its pathway. Arrows are two-way because the pipeline did not curate directions.

- L-argininium(1+) + fumarate(2-) <=> (N(omega)-L-arginino)succinate(1-) in the intracellular. 2-(Nomega-L-arginino)succinate arginine-lyase (fumarate-forming) (EC 4.3.2.1), encoded by CRES_0946 or MetaCyc_GIVW_967_MONOMER.
- H(+) + diphosphate(3-) + AMP + (N(omega)-L-arginino)succinate(1-) <=> L-citrulline zwitterion + ATP + L-aspartate(1-) in the intracellular. L-Citrulline:L-aspartate ligase (AMP-forming) (EC 6.3.4.5), encoded by CRES_0945 or MetaCyc_GIVW_966_MONOMER.
- H(+) + L-citrulline zwitterion + phosphate <=> L-ornithinium(1+) + carbamoyl phosphate(2-) in the intracellular. Carbamoyl-phosphate:L-ornithine carbamoyltransferase (EC 2.1.3.3), encoded by CRES_0943 or MetaCyc_GIVW_964_MONOMER.
- L-ornithinium(1+) + N-acetyl-L-glutamate(2-) <=> N(2)-acetyl-L-ornithine zwitterion + L-glutamate in the intracellular. N2-Acetyl-L-ornithine:L-glutamate N-acetyltransferase (EC 2.3.1.35), encoded by CRES_0940 or MetaCyc_GIVW_961_MONOMER.
- H2O + N(2)-acetyl-L-ornithine zwitterion <=> L-ornithinium(1+) + acetate in the intracellular. N2-Acetyl-L-ornithine amidohydrolase (EC 3.5.1.14, 3.5.1.16), encoded by CRES_0940.
- L-ornithinium(1+) <=> L-proline + NH4(+) in the intracellular. L-ornithine ammonia-lyase (cyclizing; L-proline-forming) (EC 4.3.1.12), encoded by CRES_0024 or CRES_0238 or MetaCyc_GIVW_26_MONOMER or MetaCyc_GIVW_249_MONOMER.
- H2O + NADP(+) + L-glutamate <=> H(+) + NH4(+) + 2-oxoglutarate + NADPH in the intracellular. L-Glutamate:NADP+ oxidoreductase (deaminating) (EC 1.4.1.13, 1.4.1.2, 1.4.1.3, 1.4.1.4), encoded by CRES_1284 or CRES_0484 or CRES_0485 or MetaCyc_GIVW_1316_MONOMER.
- H2O + NAD(+) + L-glutamate <=> H(+) + NADH(2-) + NH4(+) + 2-oxoglutarate in the intracellular. L-glutamate:NAD+ oxidoreductase (deaminating) (EC 1.4.1.2, 1.4.1.3, 1.4.1.4), encoded by CRES_1284 or CRES_0484 or CRES_0485.
- 2-oxoglutarate + N(2)-acetyl-L-ornithine zwitterion <=> 2-acetamido-5-oxopentanoate + L-glutamate in the intracellular. N2-Acetyl-L-ornithine:2-oxoglutarate aminotransferase (EC 2.6.1.11), encoded by MetaCyc_GIVW_963_MONOMER.
- H(+) + N-acetyl-L-gamma-glutamyl phosphate(3-) + NADPH <=> 2-acetamido-5-oxopentanoate + NADP(+) + phosphate in the intracellular. N-acetyl-L-glutamate-5-semialdehyde:NADP+ 5-oxidoreductase (phosphrylating) (EC 1.2.1.38), encoded by CRES_0939 or MetaCyc_GIVW_960_MONOMER.
- 2 H2O + (S)-1-pyrroline-5-carboxylate + NADP(+) <=> H(+) + NADPH + L-glutamate in the intracellular. (S)-1-pyrroline-5-carboxylate:NADP+ oxidoreductase (EC 1.5.1.12), encoded by CRES_0374.
- H(+) + L-glutamine zwitterion + ADP + phosphate <=> NH4(+) + ATP + L-glutamate in the intracellular. L-Glutamate:ammonia ligase (ADP-forming) (EC 6.3.1.2), encoded by CRES_0722 or CRES_0739 or CRES_0853 or MetaCyc_GIVW_743_MONOMER or MetaCyc_GIVW_760_MONOMER.
- H2O + L-glutamine zwitterion <=> NH4(+) + L-glutamate in the intracellular. L-Glutamine amidohydrolase (EC 1.4.1.13, 1.4.7.1, 3.5.1.2, 3.5.1.38, 4.3.3.6, 6.3.5.4, 6.3.5.5), encoded by CRES_0853 or CRES_0722 or CRES_0739 or MetaCyc_GIVW_873_MONOMER or MetaCyc_GIVW_1129_MONOMER or MetaCyc_GIVW_1130_MONOMER.
- 2 H2O + (S)-1-pyrroline-5-carboxylate + NAD(+) <=> H(+) + NADH(2-) + L-glutamate in the intracellular. (S)-1-pyrroline-5-carboxylate:NAD+ oxidoreductase (EC 1.5.1.-, 1.5.1.12), encoded by CRES_0374 or MetaCyc_GIVW_387_MONOMER.
- H(+) + CoA + N-acetyl-L-glutamate(2-) <=> acetyl-CoA(4-) + L-glutamate in the intracellular. acetyl-CoA:L-glutamate N-acetyltransferase (EC 2.1.4.1, 2.3.1.1), encoded by CRES_0940 or MetaCyc_GIVW_961_MONOMER.
- H2O + L-glutamic 5-semialdehyde zwitterion + NAD(+) <=> 2 H(+) + NADH(2-) + L-glutamate in the intracellular. L-Glutamate 5-semialdehyde:NAD+ oxidoreductase (EC 1.5.1.12), encoded by CRES_0374.
- ATP + L-glutamate <=> L-gamma-glutamyl phosphate(2-) + ADP in the intracellular. ATP:L-glutamate 5-phosphotransferase (EC 2.7.2.11), encoded by CRES_0643 or MetaCyc_GIVW_663_MONOMER.
- H(+) + L-gamma-glutamyl phosphate(2-) + NADPH <=> L-glutamic 5-semialdehyde zwitterion + NADP(+) + phosphate in the intracellular. L-glutamate-5-semialdehyde:NADP+ 5-oxidoreductase (phosphorylating) (EC 1.2.1.41), encoded by CRES_0644 or MetaCyc_GIVW_664_MONOMER.
- H(+) + H2O + (S)-1-pyrroline-5-carboxylate <=> L-glutamic 5-semialdehyde zwitterion in the intracellular. R03314, no gene assigned.
- 2 H(+) + (S)-1-pyrroline-5-carboxylate + NADPH <=> L-proline + NADP(+) in the intracellular. L-Proline:NADP+ 5-oxidoreductase (EC 1.5.1.2), encoded by CRES_1953 or CRES_0374 or MetaCyc_GIVW_1994_MONOMER.
- H(+) + H(+) + NADPH + 1-pyrroline-3-hydroxy-5-carboxylate <=> NADP(+) + trans-4-hydroxy-L-proline zwitterion in the intracellular. trans-4-Hydroxy-L-proline:NADP+ 5-oxidoreductase (EC 1.5.1.12, 1.5.1.2), encoded by CRES_1953.
- H(+) + H(+) + NADH(2-) + 1-pyrroline-3-hydroxy-5-carboxylate <=> NAD(+) + trans-4-hydroxy-L-proline zwitterion in the intracellular. trans-4-Hydroxy-L-proline:NAD+ 5-oxidoreductase (EC 1.5.1.12, 1.5.1.2), encoded by CRES_1953.
- H(+) + FADH2 + 1-pyrroline-3-hydroxy-5-carboxylate <=> trans-4-hydroxy-L-proline zwitterion + FAD in the intracellular. trans-4-Hydroxy-L-proline:(acceptor) oxidoreductase (EC 1.5.-.-, 1.5.1.12, 1.5.99.8), encoded by CRES_1953.
- H(+) + H(+) + NADH(2-) + (S)-1-pyrroline-5-carboxylate <=> L-proline + NAD(+) in the intracellular. L-Proline:NAD+ 5-oxidoreductase (EC 1.5.1.2, 1.5.99.8), encoded by CRES_1953 or CRES_0374.
- 2 H2O + NAD(+) + 1-pyrroline-3-hydroxy-5-carboxylate <=> H(+) + NADH(2-) + 4-hydroxy-L-glutamate(1-) in the intracellular. L-1-Pyrroline-3-hydroxy-5-carboxylate:NAD+ oxidoreductase (EC 1.5.1.-, 1.5.1.12), encoded by CRES_0374.
- 2 H2O + NADP(+) + 1-pyrroline-3-hydroxy-5-carboxylate <=> H(+) + 4-hydroxy-L-glutamate(1-) + NADPH in the intracellular. L-1-Pyrroline-3-hydroxy-5-carboxylate:NADP+ oxidoreductase (EC 1.5.1.12), encoded by CRES_0374.
- H2O + L-4-hydroxyglutamate semialdehyde + NAD(+) <=> 2 H(+) + NADH(2-) + 4-hydroxy-L-glutamate(1-) in the intracellular. L-erythro-4-Hydroxyglutamate:NAD+ oxidoreductase (EC 1.5.1.12, 1.5.99.8), encoded by CRES_0374.
- 2 H(+) + NADH(2-) + 4-acetamidobutanoate <=> 4-acetamidobutanal + H2O + NAD(+) in the intracellular. N4-Acetylaminobutanal:NAD+ oxidoreductase (EC 1.2.1.3), encoded by MetaCyc_GIVW_33_MONOMER or MetaCyc_GIVW_1800_MONOMER or MetaCyc_GIVW_312_MONOMER.
- 2 H(+) + NADH(2-) + N-(3-carboxylatopropanoyl)-L-glutamate(3-) <=> N-succinyl-L-glutamic 5-semialdehyde(2-) + H2O + NAD(+) in the intracellular. N-succinyl-L-glutamate 5-semialdehyde:NAD+ oxidoreductase (EC 1.2.1.71), encoded by MetaCyc_GIVW_33_MONOMER or MetaCyc_GIVW_1800_MONOMER.
- H(+) + AH2 + (S)-1-pyrroline-5-carboxylate <=> L-proline + an oxidized electron acceptor in the intracellular. L-proline:(acceptor) oxidoreductase (EC 1.5.99.8), encoded by CRES_0374 or CRES_1953 or MetaCyc_GIVW_387_MONOMER.
- H2O + 4-guanidiniumylbutanamide(1+) <=> 4-guanidinobutanoic acid zwitterion + NH4(+) in the intracellular. 4-Guanidinobutanamide amidohydrolase (EC 3.5.1.4), encoded by CRES_1003 or MetaCyc_GIVW_1028_MONOMER.
- urea + 4-aminobutanoate <=> 4-guanidinobutanoic acid zwitterion + H2O in the intracellular. 4-Guanidinobutanoate amidinohydrolase (EC 3.5.3.7), no gene assigned.
- 2 H(+) + carbamoyl phosphate(2-) + ADP <=> CO(2) + NH4(+) + ATP in the intracellular. ATP:carbamate phosphotransferase (EC 2.7.2.2), no gene assigned.
- H(+) + S-adenosyl-L-methionine <=> CO(2) + S-adenosylmethioninaminium in the intracellular. S-adenosyl-L-methionine carboxy-lyase [(5-deoxy-5-adenosyl)(3-aminopropyl)methylsulfonium-forming] (EC 4.1.1.50), no gene assigned.
- H(+) + spermidine(3+) + 5'-S-methyl-5'-thioadenosine <=> putrescine + S-adenosylmethioninaminium in the intracellular. S-adenosylmethioninamine:putrescine 3-aminopropyltransferase (EC 2.5.1.16), encoded by CRES_0177 or MetaCyc_GIVW_188_MONOMER.
- H(+) + 5'-S-methyl-5'-thioadenosine + spermine(4+) <=> spermidine(3+) + S-adenosylmethioninaminium in the intracellular. S-adenosylmethioninamine:spermidine 3-aminopropyltransferase (EC 2.5.1.16, 2.5.1.22), encoded by CRES_0177.
- dioxygen + L-argininium(1+) <=> CO(2) + H2O + 4-guanidiniumylbutanamide(1+) in the intracellular. L-Arginine:oxygen 2-oxidoreductase (decarboxylating) (EC 1.13.12.1), no gene assigned.
- ATP + N-acetyl-L-glutamate(2-) <=> N-acetyl-L-gamma-glutamyl phosphate(3-) + ADP in the intracellular. ATP:N-acetyl-L-glutamate 5-phosphotransferase (EC 2.7.2.8), encoded by CRES_0941 or MetaCyc_GIVW_962_MONOMER.